28449.59 (emmamglass/PATHGENN): genome-scale metabolic model of Neisseria subflava
File 28449.59.sbml in the GitHub repository emmamglass/PATHGENN.

The model has 1024 reactions, 1141 metabolites and 727 genes. Metabolites by compartment: cytosol 1093, extracellular 48.
The model file names no subsystems; reactions are grouped by the subsystem or pathway that their identifiers have in BiGG, VMH, KEGG or MetaCyc, so a group may be only a fragment of its pathway.

Subsystems (reactions, genes):
- Reactions with no subsystem: 92, 96
- Purine metabolism: 69, 70
- Exchange and demand reactions: 49, 0
- Pyrimidine metabolism: 42, 40
- Transport: 41, 0
- Fatty acid biosynthesis: 39, 21
- Cysteine and methionine metabolism: 26, 30
- Glycolysis / Gluconeogenesis: 23, 36
- Arginine and proline metabolism: 23, 20
- Porphyrin and chlorophyll metabolism: 23, 30
- Glycerophospholipid metabolism: 20, 17
- Lipopolysaccharide biosynthesis: 20, 24
- Metabolism of xenobiotics by cytochrome P450: 20, 8
- Phenylalanine, tyrosine and tryptophan biosynthesis: 19, 21
- Glycine, serine and threonine metabolism: 19, 25
- Ubiquinone and other terpenoid-quinone biosynthesis: 18, 18
- Alanine, aspartate and glutamate metabolism: 18, 23
- Valine, leucine and isoleucine biosynthesis: 17, 13
- Pentose phosphate pathway: 16, 17
- Folate biosynthesis: 16, 15
- One carbon pool by folate: 15, 15
- Pantothenate and CoA biosynthesis: 13, 14
- Pyruvate metabolism: 13, 16
- Nicotinate and nicotinamide metabolism: 13, 21
- Citrate cycle (TCA cycle): 12, 20
- Valine, leucine and isoleucine degradation: 12, 5
- Amino sugar and nucleotide sugar metabolism: 11, 14
- Terpenoid backbone biosynthesis: 11, 11
- Lysine biosynthesis: 10, 14
- Fructose and mannose metabolism: 10, 11
- Histidine metabolism: 10, 13
- Glutathione metabolism: 10, 10
- Tryptophan metabolism: 9, 10
- Starch and sucrose metabolism: 9, 8
- Riboflavin metabolism: 9, 9
- Vitamin B6 metabolism: 9, 7
- Thiamine metabolism: 8, 8
- Glyoxylate and dicarboxylate metabolism: 8, 20
- Carotenoid biosynthesis: 8, 3
- Methane metabolism: 7, 11
- Limonene and pinene degradation: 7, 4
- Nitrogen metabolism: 7, 11
- Propanoate metabolism: 7, 9
- Fatty acid elongation: 7, 1
- Biotin metabolism: 6, 6
- Peptidoglycan biosynthesis: 6, 10
- Streptomycin biosynthesis: 6, 8
- Phenylalanine metabolism: 6, 10
- Sulfur metabolism: 6, 7
- Glucosinolate biosynthesis: 6, 1
- Selenocompound metabolism: 5, 16
- Drug metabolism - other enzymes: 5, 5
- Tyrosine metabolism: 5, 6
- Chlorocyclohexane and chlorobenzene degradation: 5, 2
- Cyanoamino acid metabolism: 5, 3
- Glycerolipid metabolism: 4, 7
- Drug metabolism - cytochrome P450: 4, 8
- Aminobenzoate degradation: 4, 5
- Fatty Acid Degradation: 4, 7
- beta-Alanine metabolism: 4, 4
- Toluene degradation: 4, 4
- Phenylpropanoid biosynthesis: 4, 3
- Pentose and glucuronate interconversions: 3, 4
- Chloroalkane and chloroalkene degradation: 3, 5
- Monoterpenoid biosynthesis: 3, 1
- D-Glutamine and D-glutamate metabolism: 3, 4
- Retinol metabolism: 3, 4
- Biosynthesis of ansamycins: 3, 3
- Ether lipid metabolism: 3, 2
- Taurine and hypotaurine metabolism: 3, 5
- D-Alanine metabolism: 3, 6
- Nitrotoluene degradation: 3, 3
- Butanoate metabolism: 3, 2
- Butirosin and neomycin biosynthesis: 2, 3
- Aminoacyl-tRNA biosynthesis: 2, 3
- Styrene degradation: 2, 3
- Naphthalene degradation: 2, 4
- molybdenum cofactor biosynthesis: 2, 4
- Carbon fixation in photosynthetic organisms: 2, 2
- Caprolactam degradation: 2, 2
- Inositol phosphate metabolism: 2, 2
- Fluorobenzoate degradation: 2, 2
- Galactose metabolism: 2, 4
- Arachidonic acid metabolism: 2, 1
- pyoverdine I biosynthesis: 2, 0
- Sphingolipid metabolism: 1, 1
- Steroid hormone biosynthesis: 1, 1
- Kdo transfer to lipid IVA III (Chlamydia): 1, 3
- Benzoate degradation: 1, 1
- Xylene degradation: 1, 1
- S-methyl-5'-thioadenosine degradation III: 1, 1
- pyruvate fermentation to acetate and lactate I: 1, 6
- Ascorbate and aldarate metabolism: 1, 1
- cyanate degradation: 1, 3
- Lipoic acid metabolism: 1, 1
- N-Glycan biosynthesis: 1, 2
- Glycosphingolipid biosynthesis - ganglio series: 1, 2
- superpathway of (Kdo)2-lipid A biosynthesis: 1, 1
- C5-Branched dibasic acid metabolism: 1, 2
- glycerol degradation V: 1, 1
- superpathway of cytosolic glycolysis (plants), pyruvate dehydrogenase and TCA cycle: 1, 5
- Biosynthesis of siderophore group nonribosomal peptides: 1, 1
- Phosphonate and phosphinate metabolism: 1, 1
- unsaturated, even numbered fatty acid beta-oxidation: 1, 1
- fatty acid beta-oxidation II (peroxisome): 1, 1
- enterobacterial common antigen biosynthesis: 1, 1
- Biosynthesis of unsaturated fatty acids: 1, 2
- superpathway of seleno-compound metabolism: 1, 2
- Biosynthesis of type II polyketide backbone: 1, 1
- Lysine degradation: 1, 1
- L-lysine biosynthesis I: 1, 0
- L-methionine biosynthesis IV (archaea): 1, 0
- assimilatory sulfate reduction II: 1, 0
- type IV lipoteichoic acid biosynthesis (S. pneumoniae): 1, 0
- superpathway of fatty acid biosynthesis initiation (E. coli): 1, 0
- glycolate degradation II: 1, 0
- iron reduction and absorption: 1, 0
- nitrite-dependent anaerobic methane oxidation: 1, 0

Biomass reaction Biomass Reaction: 0.4 Protein biosynthesis + 0.15 RNA transcription + 0.05 DNA replication + 0.05 Lipid + 0.2 Cofactor Pool + 20 H2O + 20 ATP => Biomass + 20 ADP + 20 Phosphate